Pathway: Limonene and pinene degradation - Methylorubrum extorquens PA1
KEGG pathway mex00903
Organism: Methylorubrum extorquens PA1 (Prokaryotes > Bacteria > Alphaproteobacteria > Methylorubrum)
The steps and any description are KEGG's general ones. This genome's genes are matched to them by orthology.
Class: Metabolism > Metabolism of terpenoids and polyketides

[Reactions]
(3S,6R)-6-Isopropenyl-3-methyl-2-oxo-oxepanone => (5R)-6-Hydroxy-5-isopropenyl-2-methylhexanoate. (3S,6R)-6-Isopropenyl-3-methyl-2-oxo-oxepanone + H2O <=> (5R)-6-Hydroxy-5-isopropenyl-2-methylhexanoate (R06391, EC 3.1.1.83). Catalysed by epsilon-lactone hydrolase: Mext_1328, Mext_0126, Mext_4178.
(4R,7R)-4-Isopropenyl-7-methyl-2-oxo-oxepanone => (3R)-6-Hydroxy-3-isopropenyl-heptanoate. (4R,7R)-4-Isopropenyl-7-methyl-2-oxo-oxepanone + H2O <=> (3R)-6-Hydroxy-3-isopropenyl-heptanoate (R06390, EC 3.1.1.83). Catalysed by epsilon-lactone hydrolase: Mext_1328, Mext_0126, Mext_4178.
(3S,6S)-6-Isopropenyl-3-methyl-2-oxo-oxepanone => (5S)-6-Hydroxy-5-isopropenyl-2-methylhexanoate. (3S,6S)-6-Isopropenyl-3-methyl-2-oxo-oxepanone + H2O <=> (5S)-6-Hydroxy-5-isopropenyl-2-methylhexanoate (R06393, EC 3.1.1.83). Catalysed by epsilon-lactone hydrolase: Mext_1328, Mext_0126, Mext_4178.
(4S,7R)-4-Isopropenyl-7-methyl-2-oxo-oxepanone => (3S)-6-Hydroxy-3-isopropenyl-heptanoate. (4S,7R)-4-Isopropenyl-7-methyl-2-oxo-oxepanone + H2O <=> (3S)-6-Hydroxy-3-isopropenyl-heptanoate (R06392, EC 3.1.1.83). Catalysed by epsilon-lactone hydrolase: Mext_1328, Mext_0126, Mext_4178.
